AGORA2 Campylobacter jejuni subsp jejuni S3: Transport, periplasmatic
Organism: Campylobacter jejuni subsp jejuni S3
209 reactions.

1. 7-Aminoclonazepam diffusion extracellular to periplasm (7A_CZPtex)
   7-Aminoclonazepam [extracellular space] <=> 7-Aminoclonazepam [periplasm]

2. 7-Aminoclonazepam transport, reversible, hypothetical reaction, periplasmatic (t7ACZPpp)
   7-Aminoclonazepam [periplasm] <=> 7-Aminoclonazepam [cytosol]

3. acetate diffusion extracellular to periplasm (ACtex)
   Acetate [extracellular space] <=> Acetate [periplasm]

4. acetate transporter, periplasmatic (ACtrpp)
   Acetate [periplasm] <=> Acetate [cytosol]

5. Adenine diffusion extracellular to periplasm (ADEtex)
   Adenine [extracellular space] <=> Adenine [periplasm]

6. 2-Oxoglutarate diffusion extracellular to periplasm (AKGtex)
   2-Oxoglutarate [extracellular space] <=> 2-Oxoglutarate [periplasm]

7. 2-oxoglutarate reversible transport via symport, periplasmatic (AKGt2rpp)
   2-Oxoglutarate [periplasm] + H+ [periplasm] <=> 2-Oxoglutarate [cytosol] + H+ [cytosol]

8. L-alanyl-L-aspartate diffusion extracellular to periplasm (ALAASPtex)
   L-alanyl-L-aspartate [extracellular space] <=> L-alanyl-L-aspartate [periplasm]

9. L-alanyl-L-aspartate transport via ABC system, periplasmatic (ALAASPabcpp)
   L-alanyl-L-aspartate [periplasm] + ATP [cytosol] + H2O [cytosol] => ADP [cytosol] + L-alanyl-L-aspartate [cytosol] + H+ [cytosol] + phosphate [cytosol]

10. L-alanyl-L-glutamine diffusion extracellular to periplasm (ALAGLNtex)
   L-alanyl-L-glutamine [extracellular space] <=> L-alanyl-L-glutamine [periplasm]

11. L-alanyl-L-glutamine transport via ABC system, periplasmatic (ALAGLNabcpp)
   L-alanyl-L-glutamine [periplasm] + ATP [cytosol] + H2O [cytosol] => ADP [cytosol] + L-alanyl-L-glutamine [cytosol] + H+ [cytosol] + phosphate [cytosol]

12. L-alanyl-L-glutamate diffusion extracellular to periplasm (ALAGLUtex)
   L-alanyl-L-glutamate [extracellular space] <=> L-alanyl-L-glutamate [periplasm]

13. L-alanyl-L-glutamate transport via ABC system, periplasmatic (ALAGLUabcpp)
   L-alanyl-L-glutamate [periplasm] + ATP [cytosol] + H2O [cytosol] => ADP [cytosol] + L-alanyl-L-glutamate [cytosol] + H+ [cytosol] + phosphate [cytosol]

14. L-alanylglycine diffusion extracellular to periplasm (ALAGLYtex)
   L-alanylglycine [extracellular space] <=> L-alanylglycine [periplasm]

15. L-alanylglycine transport via ABC system, periplasmatic (ALAGLYabcpp)
   L-alanylglycine [periplasm] + ATP [cytosol] + H2O [cytosol] => ADP [cytosol] + L-alanylglycine [cytosol] + H+ [cytosol] + phosphate [cytosol]

16. L-alanyl-L-histidine diffusion extracellular to periplasm (ALAHIStex)
   L-alanyl-L-histidine [extracellular space] <=> L-alanyl-L-histidine [periplasm]

17. L-alanyl-L-histidine transport via ABC system, periplasmatic (ALAHISabcpp)
   L-alanyl-L-histidine [periplasm] + ATP [cytosol] + H2O [cytosol] => ADP [cytosol] + L-alanyl-L-histidine [cytosol] + H+ [cytosol] + phosphate [cytosol]

18. L-alanyl-L-leucine diffusion extracellular to periplasm (ALALEUtex)
   L-alanyl-L-leucine [extracellular space] <=> L-alanyl-L-leucine [periplasm]

19. L-alanyl-L-leucine transport via ABC system, periplasmatic (ALALEUabcpp)
   L-alanyl-L-leucine [periplasm] + ATP [cytosol] + H2O [cytosol] => ADP [cytosol] + L-alanyl-L-leucine [cytosol] + H+ [cytosol] + phosphate [cytosol]

20. L-alanyl-L-threonine diffusion extracellular to periplasm (ALATHRtex)
   L-alanyl-L-threonine [extracellular space] <=> L-alanyl-L-threonine [periplasm]

21. L-alanyl-L-threonine transport via ABC system, periplasmatic (ALATHRabcpp)
   L-alanyl-L-threonine [periplasm] + ATP [cytosol] + H2O [cytosol] => ADP [cytosol] + L-alanyl-L-threonine [cytosol] + H+ [cytosol] + phosphate [cytosol]

22. 7-Amino Nitrozepam diffusion extracellular to periplasm (ANZPtex)
   7-Amino Nitrozepam [extracellular space] <=> 7-Amino Nitrozepam [periplasm]

23. 7-Amino Nitrozepam transport, reversible, hypothetical reaction, periplasmatic (tANZPpp)
   7-Amino Nitrozepam [periplasm] <=> 7-Amino Nitrozepam [cytosol]

24. L-asparagine diffusion extracellular to periplasm (ASN_Ltex)
   L-asparagine [extracellular space] <=> L-asparagine [periplasm]

25. L-asparagine reversible transport via proton symport, periplasmatic (ASNt2rpp)
   L-asparagine [periplasm] + H+ [periplasm] <=> L-asparagine [cytosol] + H+ [cytosol]

26. arsenite diffusion extracellular to periplasm (ASO3tex)
   arsenite [extracellular space] <=> arsenite [periplasm]

27. arsenite transport via diffusion, periplasmatic (ASO3tpp)
   arsenite [periplasm] <=> arsenite [cytosol]

28. arsenate diffusion extracellular to periplasm (ASO4tex)
   arsenate [extracellular space] <=> arsenate [periplasm]

29. Arsenate transport via permease, periplasmatic (ASO4tpp)
   arsenate [periplasm] <=> arsenate [cytosol]

30. L-aspartate diffusion extracellular to periplasm (ASP_Ltex)
   L-aspartate [extracellular space] <=> L-aspartate [periplasm]

31. L-asparate transport via proton symport (3 H), periplasmatic (ASPt2_3pp)
   L-aspartate [periplasm] + 3 H+ [periplasm] => L-aspartate [cytosol] + 3 H+ [cytosol]

32. L-aspartate transport in via proton symport, periplasmatic (ASPt2pp)
   L-aspartate [periplasm] + H+ [periplasm] => L-aspartate [cytosol] + H+ [cytosol]

33. Benzamide transport via proton symport, periplasm (BZAMt2rpp)
   Benzamide [periplasm] + H+ [periplasm] <=> Benzamide [cytosol] + H+ [cytosol]

34. beta-glucuronidase reaction product export Benzoate, periplasmatic (BZtepp)
   benzoate [cytosol] => benzoate [periplasm]

35. benzoate diffusion extracellular to periplasm (BZtex)
   benzoate [extracellular space] <=> benzoate [periplasm]

36. chenodeoxycholate diffusion extracellular to periplasm (C02528tex)
   chenodeoxycholate [extracellular space] <=> chenodeoxycholate [periplasm]

37. calcium(2+) diffusion extracellular to periplasm (CA2tex), EC 3.6.3.8
   calcium(2+) [extracellular space] <=> calcium(2+) [periplasm]

38. Calcium transport via proton antiport, irreversible, periplasmatic (CAt4ipp)
   calcium(2+) [periplasm] + H+ [cytosol] => calcium(2+) [cytosol] + H+ [periplasm]

39. cadmium transport out via ABC system, periplasmatic (CD2abc1pp)
   ATP [cytosol] + Cadmium [cytosol] + H2O [cytosol] => ADP [cytosol] + Cadmium [periplasm] + H+ [cytosol] + phosphate [cytosol]

40. cadmium transport out via antiport, reversible, periplasmatic (CD2t6rpp)
   Cadmium [cytosol] + H+ [periplasm] + potassium [periplasm] <=> Cadmium [periplasm] + H+ [cytosol] + potassium [cytosol]

41. Cadmium diffusion extracellular to periplasm (CD2tex)
   Cadmium [extracellular space] <=> Cadmium [periplasm]

42. potassium transport via uniport reversible (facilitated diffusion), periplasmatic (Kt1rpp)
   potassium [periplasm] <=> potassium [cytosol]

43. potassium proton antiporter irreversible, periplasmatic (Kt3pp)
   H+ [periplasm] + potassium [cytosol] => H+ [cytosol] + potassium [periplasm]

44. potassium diffusion extracellular to periplasm (Ktex)
   potassium [extracellular space] <=> potassium [periplasm]

45. ZN2t4, periplasmatic (ZN2t4pp)
   H+ [periplasm] + potassium [periplasm] + Zinc [cytosol] <=> H+ [cytosol] + potassium [cytosol] + Zinc [periplasm]

46. Zinc diffusion extracellular to periplasm (ZN2tex)
   Zinc [extracellular space] <=> Zinc [periplasm]

47. zinc transport via ABC system, periplasmatic (ZNabcpp), EC 3.6.3.5
   ATP [cytosol] + H2O [cytosol] + Zinc [periplasm] => ADP [cytosol] + H+ [cytosol] + phosphate [cytosol] + Zinc [cytosol]

48. L-cysteinylglycine diffusion extracellular to periplasm (CGLYtex)
   L-cysteinylglycine [extracellular space] <=> L-cysteinylglycine [periplasm]

49. L-cysteinylglycine transport via ABC system, periplasmatic (CGLYabcpp)
   ATP [cytosol] + L-cysteinylglycine [periplasm] + H2O [cytosol] => ADP [cytosol] + L-cysteinylglycine [cytosol] + H+ [cytosol] + phosphate [cytosol]

50. Chloramphenicol diffusion extracellular to periplasm (CHLPHNCLtex)
   Chloramphenicol [extracellular space] <=> Chloramphenicol [periplasm]

51. Chloramphenicol transport, reversible, hypothetical reaction, periplasmatic (tCAPpp)
   Chloramphenicol [periplasm] <=> Chloramphenicol [cytosol]

52. Cholate diffusion extracellular to periplasm (CHOLATEtex)
   Cholate [extracellular space] <=> Cholate [periplasm]

53. Citrate diffusion extracellular to periplasm (CITtex)
   Citrate [extracellular space] <=> Citrate [periplasm]

54. citrate transport in via proton symport, periplasmatic (CITt2pp)
   Citrate [periplasm] + H+ [periplasm] => Citrate [cytosol] + H+ [cytosol]

55. Chloride diffusion extracellular to periplasm (CLtex)
   Chloride [extracellular space] <=> Chloride [periplasm]

56. Major Facilitator(MFS) TCDB:2.A.1.14.6, periplasmatic (r2137pp)
   Chloride [periplasm] <=> Chloride [cytosol]

57. carbon dioxide diffusion extracellular to periplasm (CO2tex)
   CO2 [extracellular space] <=> CO2 [periplasm]

58. CO2 Transporter via Diffusion, periplasmatic (CO2tpp)
   CO2 [periplasm] <=> CO2 [cytosol]

59. Co2+ diffusion extracellular to periplasm (COBALT2tex)
   Co2+ [extracellular space] <=> Co2+ [periplasm]

60. cobalt transport in/out via permease (no H+), periplasmatic (COBALTt5pp)
   Co2+ [cytosol] <=> Co2+ [periplasm]

61. Cu2+ diffusion extracellular to periplasm (CU2tex)
   Cu2+ [extracellular space] <=> Cu2+ [periplasm]

62. Copper transport via ABC system, periplasmatic (Cuabcpp)
   ATP [cytosol] + Cu2+ [periplasm] + H2O [cytosol] => ADP [cytosol] + Cu2+ [cytosol] + H+ [cytosol] + phosphate [cytosol]

63. Copper export via ATPase, periplasmatic (Cut1pp)
   ATP [cytosol] + Cu2+ [cytosol] + H2O [cytosol] => ADP [cytosol] + Cu2+ [periplasm] + H+ [cytosol] + phosphate [cytosol]

64. L-cysteine diffusion extracellular to periplasm (CYS_Ltex)
   L-cysteine [extracellular space] <=> L-cysteine [periplasm]

65. L-cysteine reversible transport via proton symport, periplasmatic (CYSt2rpp)
   L-cysteine [periplasm] + H+ [periplasm] <=> L-cysteine [cytosol] + H+ [cytosol]

66. Clonazepam diffusion extracellular to periplasm (CZPtex)
   Clonazepam [extracellular space] <=> Clonazepam [periplasm]

67. Clonazepam transport, reversible, hypothetical reaction, periplasmatic (tCZPpp)
   Clonazepam [periplasm] <=> Clonazepam [cytosol]

68. deoxycholic acid diffusion extracellular to periplasm (DCHACtex)
   deoxycholic acid [extracellular space] <=> deoxycholic acid [periplasm]

69. laurate diffusion extracellular to periplasm (DDCAtex)
   laurate [extracellular space] <=> laurate [periplasm]

70. Fatty acid (dodecanoate) transport via facilitated irreversible diffusion, periplasmatic (DDCAtpp)
   laurate [periplasm] <=> laurate [cytosol]

71. glycochenodeoxycholate diffusion extracellular to periplasm (DGCHOLtex)
   glycochenodeoxycholate [extracellular space] <=> glycochenodeoxycholate [periplasm]

72. Fe2+ diffusion extracellular to periplasm (FE2tex)
   Fe2+ [extracellular space] <=> Fe2+ [periplasm]

73. iron (II) transport via ABC system, periplasmatic (FE2abcpp)
   ATP [cytosol] + Fe2+ [periplasm] + H2O [cytosol] => ADP [cytosol] + Fe2+ [cytosol] + H+ [cytosol] + phosphate [cytosol]

74. Fe3+ diffusion extracellular to periplasm (FE3tex)
   Fe3+ [extracellular space] <=> Fe3+ [periplasm]

75. iron (III) transport via ABC system, periplasmatic (FE3abcpp), EC 3.6.3.30
   ATP [cytosol] + Fe3+ [periplasm] + H2O [cytosol] => ADP [cytosol] + Fe3+ [cytosol] + H+ [cytosol] + phosphate [cytosol]

76. Ferrichrome diffusion extracellular to periplasm (FECRMtex)
   Ferrichrome [extracellular space] <=> Ferrichrome [periplasm]

77. Ferrichrome transport via ABC module, periplasmatic (FECRMabcpp), EC 3.6.3.34
   ATP [cytosol] + Ferrichrome [periplasm] + H2O [cytosol] => ADP [cytosol] + Ferrichrome [cytosol] + H+ [cytosol] + phosphate [cytosol]

78. Fumarate diffusion extracellular to periplasm (FUMtex)
   Fumarate [extracellular space] <=> Fumarate [periplasm]

79. fumarate reversible transport via symport, periplasmatic (FUMt2rpp)
   Fumarate [periplasm] + H+ [periplasm] <=> Fumarate [cytosol] + H+ [cytosol]

80. D-Galactose diffusion extracellular to periplasm (GALtex)
   D-Galactose [extracellular space] <=> D-Galactose [periplasm]

81. D-Galactose Transport via Proton Symport, periplasmatic (GALt2_2pp)
   D-Galactose [periplasm] + 2 H+ [periplasm] <=> D-Galactose [cytosol] + 2 H+ [cytosol]

82. glycolaldehyde diffusion extracellular to periplasm (GCALDtex)
   glycolaldehyde [extracellular space] <=> glycolaldehyde [periplasm]

83. Glycoaldehydye reversible transport, periplasmatic (GCALDtpp)
   glycolaldehyde [periplasm] <=> glycolaldehyde [cytosol]

84. Glycocholate diffusion extracellular to periplasm (GCHOLAtex)
   glycocholate [extracellular space] <=> glycocholate [periplasm]

85. D-glucose diffusion extracellular to periplasm (GLC_Dtex)
   D-glucose [extracellular space] <=> D-glucose [periplasm]

86. D-glucose transport in via proton symport, periplasmatic (GLCt2pp)
   D-glucose [periplasm] + H+ [periplasm] => D-glucose [cytosol] + H+ [cytosol]

87. L-glutamate diffusion extracellular to periplasm (GLU_Ltex)
   L-glutamate [extracellular space] <=> L-glutamate [periplasm]

88. Na+/glutamate symport (reversible), periplasmatic (GLUt4rpp)
   L-glutamate [periplasm] + Sodium [periplasm] <=> L-glutamate [cytosol] + Sodium [cytosol]

89. Glycyl-L-asparagine diffusion extracellular to periplasm (GLYASNtex)
   Glycyl-L-asparagine [extracellular space] <=> Glycyl-L-asparagine [periplasm]

90. Glycyl-L-asparagine transport via ABC system, periplasmatic (GLYASNabcpp)
   ATP [cytosol] + Glycyl-L-asparagine [periplasm] + H2O [cytosol] => ADP [cytosol] + Glycyl-L-asparagine [cytosol] + H+ [cytosol] + phosphate [cytosol]

91. Glycyl-L-aspartate diffusion extracellular to periplasm (GLYASPtex)
   Glycyl-L-aspartate [extracellular space] <=> Glycyl-L-aspartate [periplasm]

92. Glycyl-L-aspartate transport via ABC system, periplasmatic (GLYASPabcpp)
   ATP [cytosol] + Glycyl-L-aspartate [periplasm] + H2O [cytosol] => ADP [cytosol] + Glycyl-L-aspartate [cytosol] + H+ [cytosol] + phosphate [cytosol]

93. Gly-Cys diffusion extracellular to periplasm (GLYCYStex)
   Gly-Cys [extracellular space] <=> Gly-Cys [periplasm]

94. Gly-Cys ABC transporter, periplasmatic (GLYCYSabcpp)
   ATP [cytosol] + Gly-Cys [periplasm] + H2O [cytosol] => ADP [cytosol] + Gly-Cys [cytosol] + H+ [cytosol] + phosphate [cytosol]

95. Glycyl-L-glutamine diffusion extracellular to periplasm (GLYGLNtex)
   Glycyl-L-glutamine [extracellular space] <=> Glycyl-L-glutamine [periplasm]

96. Glycyl-L-glutamine transport via ABC system, periplasmatic (GLYGLNabcpp)
   ATP [cytosol] + Glycyl-L-glutamine [periplasm] + H2O [cytosol] => ADP [cytosol] + Glycyl-L-glutamine [cytosol] + H+ [cytosol] + phosphate [cytosol]

97. Glycyl-L-glutamate diffusion extracellular to periplasm (GLYGLUtex)
   Glycyl-L-glutamate [extracellular space] <=> Glycyl-L-glutamate [periplasm]

98. Glycyl-L-glutamate transport via ABC system, periplasmatic (GLYGLUabcpp)
   ATP [cytosol] + Glycyl-L-glutamate [periplasm] + H2O [cytosol] => ADP [cytosol] + Glycyl-L-glutamate [cytosol] + H+ [cytosol] + phosphate [cytosol]

99. Glycylleucine diffusion extracellular to periplasm (GLYLEUtex)
   Glycylleucine [extracellular space] <=> Glycylleucine [periplasm]

100. Transport of Glycylleucine by the Apical Pept1 Amino Acid Transporters, periplasmatic (GLYLEUPEPT1tcpp)
   Glycylleucine [periplasm] + H+ [periplasm] => Glycylleucine [cytosol] + H+ [cytosol]

101. Glycyl-L-methionine diffusion extracellular to periplasm (GLYMETtex)
   Glycyl-L-methionine [extracellular space] <=> Glycyl-L-methionine [periplasm]

102. Glycyl-L-methionine transport via ABC system, periplasmatic (GLYMETabcpp)
   ATP [cytosol] + Glycyl-L-methionine [periplasm] + H2O [cytosol] => ADP [cytosol] + Glycyl-L-methionine [cytosol] + H+ [cytosol] + phosphate [cytosol]

103. Glycylphenylalanine diffusion extracellular to periplasm (GLYPHEtex)
   Glycylphenylalanine [extracellular space] <=> Glycylphenylalanine [periplasm]

104. Glycyl-L-phenylalanine transport via ABC system, periplasmatic (GLYPHEabcpp)
   ATP [cytosol] + Glycylphenylalanine [periplasm] + H2O [cytosol] => ADP [cytosol] + Glycylphenylalanine [cytosol] + H+ [cytosol] + phosphate [cytosol]

105. Glycylproline diffusion extracellular to periplasm (GLYPROtex)
   Glycylproline [extracellular space] <=> Glycylproline [periplasm]

106. Glycyl-L-proline transport via ABC system, periplasmatic (GLYPROabcpp)
   ATP [cytosol] + Glycylproline [periplasm] + H2O [cytosol] => ADP [cytosol] + Glycylproline [cytosol] + H+ [cytosol] + phosphate [cytosol]

107. Glycyl-L-tyrosine diffusion extracellular to periplasm (GLYTYRtex)
   Glycyl-L-tyrosine [extracellular space] <=> Glycyl-L-tyrosine [periplasm]

108. Glycyl-L-tyrosine transport via ABC system, periplasmatic (GLYTYRabcpp)
   ATP [cytosol] + Glycyl-L-tyrosine [periplasm] + H2O [cytosol] => ADP [cytosol] + Glycyl-L-tyrosine [cytosol] + H+ [cytosol] + phosphate [cytosol]

109. Glycine diffusion extracellular to periplasm (GLYtex)
   Glycine [extracellular space] <=> Glycine [periplasm]

110. Water diffusion extracellular to periplasm (H2Otex)
   H2O [extracellular space] <=> H2O [periplasm]

111. H2O Transport via Diffusion, periplasmatic (H2Otpp)
   H2O [periplasm] <=> H2O [cytosol]

112. Mercury (Hg+2) ABC transporter, periplasmatic (HG2abcpp)
   ATP [cytosol] + H2O [cytosol] + Hg2+ [cytosol] => ADP [cytosol] + H+ [cytosol] + Hg2+ [periplasm] + phosphate [cytosol]

113. Hg2+ diffusion extracellular to periplasm (HG2tex)
   Hg2+ [extracellular space] <=> Hg2+ [periplasm]

114. proton diffusion extracellular to periplasm (Htex)
   H+ [extracellular space] <=> H+ [periplasm]

115. L-isoleucine diffusion extracellular to periplasm (ILE_Ltex)
   L-isoleucine [extracellular space] <=> L-isoleucine [periplasm]

116. L-isoleucine transport via ABC system, periplasmatic (ILEabcpp)
   ATP [cytosol] + H2O [cytosol] + L-isoleucine [periplasm] => ADP [cytosol] + H+ [cytosol] + L-isoleucine [cytosol] + phosphate [cytosol]

117. D-lactate diffusion extracellular to periplasm (LAC_Dtex)
   D-lactate [extracellular space] <=> D-lactate [periplasm]

118. D-Lactate Transport via Proton Symport, periplasmatic (D_LACt2pp)
   H+ [periplasm] + D-lactate [periplasm] <=> H+ [cytosol] + D-lactate [cytosol]

119. L-lactate diffusion extracellular to periplasm (LAC_Ltex)
   L-lactate [extracellular space] <=> L-lactate [periplasm]

120. L-Lactate Reversible Transport via Proton Symport, periplasmatic (L_LACt2rpp)
   H+ [periplasm] + L-lactate [periplasm] <=> H+ [cytosol] + L-lactate [cytosol]

121. L-leucine diffusion extracellular to periplasm (LEU_Ltex)
   L-leucine [extracellular space] <=> L-leucine [periplasm]

122. L-leucine transport via ABC system, periplasmatic (LEUabcpp)
   ATP [cytosol] + H2O [cytosol] + L-leucine [periplasm] => ADP [cytosol] + H+ [cytosol] + L-leucine [cytosol] + phosphate [cytosol]

123. Glycodeoxycholic Acid diffusion extracellular to periplasm (M01989tex)
   Glycodeoxycholic Acid [extracellular space] <=> Glycodeoxycholic Acid [periplasm]

124. (S)-malate(2-) diffusion extracellular to periplasm (MAL_Ltex)
   L-malate [extracellular space] <=> L-malate [periplasm]

125. na1[c]/malate symporter, periplasmatic (MALNAtpp)
   L-malate [periplasm] + Sodium [periplasm] <=> L-malate [cytosol] + Sodium [cytosol]

126. L-malate reversible transport via proton symport, periplasmatic (MALt2rpp)
   H+ [periplasm] + L-malate [periplasm] <=> H+ [cytosol] + L-malate [cytosol]

127. methanol diffusion extracellular to periplasm (MEOHtex)
   methanol [extracellular space] <=> methanol [periplasm]

128. Methanol Diffusion, periplasmatic (MEOHt2pp)
   methanol [periplasm] <=> methanol [cytosol]

129. L-methionyl-L-alanine diffusion extracellular to periplasm (METALAtex)
   L-methionyl-L-alanine [extracellular space] <=> L-methionyl-L-alanine [periplasm]

130. L-methionyl-L-alanine transport via ABC system, periplasmatic (METALAabcpp)
   ATP [cytosol] + H2O [cytosol] + L-methionyl-L-alanine [periplasm] => ADP [cytosol] + H+ [cytosol] + L-methionyl-L-alanine [cytosol] + phosphate [cytosol]

131. L-methionine-R-sulfoxide diffusion extracellular to periplasm (METSOX_R_Ltex)
   L-methionine-R-sulfoxide [extracellular space] <=> L-methionine-R-sulfoxide [periplasm]

132. L-methionine R-oxide transport via ABC system, periplasmatic (METSOX2abcpp)
   ATP [cytosol] + H2O [cytosol] + L-methionine-R-sulfoxide [periplasm] => ADP [cytosol] + H+ [cytosol] + L-methionine-R-sulfoxide [cytosol] + phosphate [cytosol]

133. L-Methionine Sulfoxide diffusion extracellular to periplasm (METSOX_S_Ltex)
   L-Methionine Sulfoxide [extracellular space] <=> L-Methionine Sulfoxide [periplasm]

134. L-methionine S-oxide transport via ABC system, periplasmatic (METSOX1abcpp)
   ATP [cytosol] + H2O [cytosol] + L-Methionine Sulfoxide [periplasm] => ADP [cytosol] + H+ [cytosol] + L-Methionine Sulfoxide [cytosol] + phosphate [cytosol]

135. D-Methionine diffusion extracellular to periplasm (MET_Dtex)
   D-Methionine [extracellular space] <=> D-Methionine [periplasm]

136. D-methionine transport via ABC system, periplasmatic (METDabcpp)
   ATP [cytosol] + H2O [cytosol] + D-Methionine [periplasm] => ADP [cytosol] + H+ [cytosol] + D-Methionine [cytosol] + phosphate [cytosol]

137. L-methionine diffusion extracellular to periplasm (MET_Ltex)
   L-methionine [extracellular space] <=> L-methionine [periplasm]

138. L-methionine transport via ABC system, periplasmatic (METabcpp)
   ATP [cytosol] + H2O [cytosol] + L-methionine [periplasm] => ADP [cytosol] + H+ [cytosol] + L-methionine [cytosol] + phosphate [cytosol]

139. magnesium diffusion extracellular to periplasm (MG2tex)
   magnesium [extracellular space] <=> magnesium [periplasm]

140. magnesium transport via ABC system, periplasmatic (MG2abcpp)
   ATP [cytosol] + H2O [cytosol] + magnesium [periplasm] => ADP [cytosol] + H+ [cytosol] + magnesium [cytosol] + phosphate [cytosol]

141. magnesium transport in/out via permease (no H+), periplasmatic (MGt5pp)
   magnesium [cytosol] <=> magnesium [periplasm]

142. Menaquinone Secretion/ Uptake (Menaquinone 8), periplasmatic (MK8tpp)
   Menaquinone 8 [cytosol] <=> Menaquinone 8 [periplasm]

143. Menaquinone 8 diffusion extracellular to periplasm (MQN8tex)
   Menaquinone 8 [extracellular space] <=> Menaquinone 8 [periplasm]

144. Mn2+ diffusion extracellular to periplasm (MN2tex)
   Mn2+ [extracellular space] <=> Mn2+ [periplasm]

145. manganese transport in via proton symport, periplasmatic (MNt2pp)
   H+ [periplasm] + Mn2+ [periplasm] => H+ [cytosol] + Mn2+ [cytosol]

146. Sodium diffusion extracellular to periplasm (NA1tex)
   Sodium [extracellular space] <=> Sodium [periplasm]

147. Nicotinate diffusion extracellular to periplasm (NACtex)
   Nicotinate [extracellular space] <=> Nicotinate [periplasm]

148. sodium transport out via proton antiport, periplasmatic (NAt3pp)
   H+ [periplasm] + Sodium [cytosol] => H+ [cytosol] + Sodium [periplasm]

149. Nicotinamide transport by proton symport reversible, periplasmatic (NCAMt2rpp)
   H+ [cytosol] + Nicotinamide [cytosol] <=> H+ [periplasm] + Nicotinamide [periplasm]

150. Nicotinamide diffusion extracellular to periplasm (NCAMtex)
   Nicotinamide [extracellular space] <=> Nicotinamide [periplasm]

151. Nitrosochloramphenicol diffusion extracellular to periplasm (NCHLPHNCLtex)
   Nitrosochloramphenicol [extracellular space] <=> Nitrosochloramphenicol [periplasm]

152. Nitrosochloramphenicol transport, reversible, hypothetical reaction, periplasmatic (tNCAPpp)
   Nitrosochloramphenicol [periplasm] <=> Nitrosochloramphenicol [cytosol]

153. Transport of Ammonium ion, periplasmatic (NH4tbpp)
   Ammonium [periplasm] <=> Ammonium [cytosol]

154. Ammonium diffusion extracellular to periplasm (NH4tex)
   Ammonium [extracellular space] <=> Ammonium [periplasm]

155. NMN diffusion extracellular to periplasm (NMNtex)
   NMN [extracellular space] <=> NMN [periplasm]

156. Nitrite diffusion extracellular to periplasm (NO2tex)
   Nitrite [extracellular space] <=> Nitrite [periplasm]

157. Nitrate diffusion extracellular to periplasm (NO3tex)
   Nitrate [extracellular space] <=> Nitrate [periplasm]

158. Nitrazepam, Benzalin, Neozepam diffusion extracellular to periplasm (NZPtex)
   Nitrazepam, Benzalin, Neozepam [extracellular space] <=> Nitrazepam, Benzalin, Neozepam [periplasm]

159. Nitrazepam transport, reversible, hypothetical reaction, periplasmatic (tNZPpp)
   Nitrazepam, Benzalin, Neozepam [periplasm] <=> Nitrazepam, Benzalin, Neozepam [cytosol]

160. O2 transport in via diffusion, periplasmatic (O2t5ipp)
   O2 [periplasm] => O2 [cytosol]

161. O2 diffusion extracellular to periplasm (O2tex)
   O2 [extracellular space] <=> O2 [periplasm]

162. Oxalate secretion by diffusion, periplasmatic (OXAtepp)
   oxalate(2-) [cytosol] => oxalate(2-) [periplasm]

163. oxalate(2-) diffusion extracellular to periplasm (OXAtex)
   oxalate(2-) [extracellular space] <=> oxalate(2-) [periplasm]

164. Lead diffusion extracellular to periplasm (PBtex)
   Lead [extracellular space] <=> Lead [periplasm]

165. Lead (Pb+2) ABC transporter, periplasmatic (PBtpp)
   ATP [cytosol] + H2O [cytosol] + Lead [cytosol] => ADP [cytosol] + H+ [cytosol] + Lead [periplasm] + phosphate [cytosol]

166. p-Cresol diffusion extracellular to periplasm (PCRESOLtex)
   p-Cresol [extracellular space] <=> p-Cresol [periplasm]

167. p-cresol transport via proton symport, periplasmatic (PCRESOLt2rpp)
   H+ [periplasm] + p-Cresol [periplasm] <=> H+ [cytosol] + p-Cresol [cytosol]

168. Protoheme diffusion extracellular to periplasm (PHEMEtex)
   Protoheme [extracellular space] <=> Protoheme [periplasm]

169. Heme transport via ABC system, periplasmatic (HEMEtipp)
   ATP [cytosol] + H2O [cytosol] + Protoheme [periplasm] => ADP [cytosol] + H+ [cytosol] + Protoheme [cytosol] + phosphate [cytosol]

170. Pimelate diffusion extracellular to periplasm (PIMEtex)
   Pimelate [extracellular space] <=> Pimelate [periplasm]

171. pimelate transport via diffusion, reversible, periplasmatic (PIMEtrpp)
   Pimelate [periplasm] <=> Pimelate [cytosol]

172. phosphate transport via ABC system, periplasmatic (PIabcpp)
   ATP [cytosol] + H2O [cytosol] + phosphate [periplasm] => ADP [cytosol] + H+ [cytosol] + 2 phosphate [cytosol]

173. PIt6b irreversible, periplasmatic (PIt6bipp)
   H+ [periplasm] + phosphate [periplasm] => H+ [cytosol] + phosphate [cytosol]

174. PIt7ir, periplasmatic (PIt7irpp)
   3 Sodium [periplasm] + phosphate [periplasm] => 3 Sodium [cytosol] + phosphate [cytosol]

175. hydrogenphosphate diffusion extracellular to periplasm (PItex)
   phosphate [extracellular space] <=> phosphate [periplasm]

176. (R)-Pantothenate diffusion extracellular to periplasm (PNTO_Rtex)
   (R)-Pantothenate [extracellular space] <=> (R)-Pantothenate [periplasm]

177. Pantothenate sodium symporter, periplasmatic (PNTOt4pp)
   Sodium [periplasm] + (R)-Pantothenate [periplasm] => Sodium [cytosol] + (R)-Pantothenate [cytosol]

178. Diphosphate export via proton symport, periplasmatic (PPIt2epp)
   H+ [cytosol] + Diphosphate [cytosol] => H+ [periplasm] + Diphosphate [periplasm]

179. Diphosphate diffusion extracellular to periplasm (PPItex)
   Diphosphate [extracellular space] <=> Diphosphate [periplasm]

180. L-proline diffusion extracellular to periplasm (PRO_Ltex)
   L-proline [extracellular space] <=> L-proline [periplasm]

181. Transport of Proline via Pat4, periplasmatic (PROPAT4tepp)
   L-proline [periplasm] <=> L-proline [cytosol]

182. L proline transport in via proton symport, periplasmatic (PROt2pp)
   H+ [periplasm] + L-proline [periplasm] => H+ [cytosol] + L-proline [cytosol]

183. Na+/Proline-L Symporter, periplasmatic (PROt4pp)
   Sodium [periplasm] + L-proline [periplasm] => Sodium [cytosol] + L-proline [cytosol]

184. Putrescine diffusion extracellular to periplasm (PTRCtex)
   Putrescine [extracellular space] <=> Putrescine [periplasm]

185. putrescine excretion (cytosol to extracellular), periplasmatic (PTRCtex2pp)
   Putrescine [cytosol] => Putrescine [periplasm]

186. pyruvate diffusion extracellular to periplasm (PYRtex)
   Pyruvate [extracellular space] <=> Pyruvate [periplasm]

187. Transport of Pyruvate Reversible via Proton Symport, periplasmatic (PYRt2rpp)
   H+ [periplasm] + Pyruvate [periplasm] <=> H+ [cytosol] + Pyruvate [cytosol]

188. Riboflavin diffusion extracellular to periplasm (RIBFLVtex)
   Riboflavin [extracellular space] <=> Riboflavin [periplasm]

189. riboflavin transport in via proton symport reversible, periplasmatic (RIBFLVt2rpp)
   H+ [periplasm] + Riboflavin [periplasm] <=> H+ [cytosol] + Riboflavin [cytosol]

190. L-serine diffusion extracellular to periplasm (SER_Ltex)
   L-serine [extracellular space] <=> L-serine [periplasm]

191. Major Facilitator (Mfs) Tcdb:2.A.18.8.1, periplasmatic (r2471pp)
   H+ [periplasm] + L-serine [periplasm] => H+ [cytosol] + L-serine [cytosol]

192. Major Facilitator (Mfs) Tcdb:2.A.1.44.1, periplasmatic (r2526pp)
   L-serine [periplasm] <=> L-serine [cytosol]

193. sulfate diffusion extracellular to periplasm (SO4tex)
   sulfate [extracellular space] <=> sulfate [periplasm]

194. sulfate transport in via proton symport, periplasmatic (SO4t2pp)
   H+ [periplasm] + sulfate [periplasm] <=> H+ [cytosol] + sulfate [cytosol]

195. Spermidine diffusion extracellular to periplasm (SPMDtex)
   Spermidine [extracellular space] <=> Spermidine [periplasm]

196. spermidine transport via ABC system, periplasmatic (SPMDabcpp), EC 3.6.3.31
   ATP [cytosol] + H2O [cytosol] + Spermidine [periplasm] => ADP [cytosol] + H+ [cytosol] + phosphate [cytosol] + Spermidine [cytosol]

197. Succinate diffusion extracellular to periplasm (SUCCtex)
   Succinate [extracellular space] <=> Succinate [periplasm]

198. Succintate transport via proton symport (3 H), periplasmatic (SUCCt2_3pp)
   3 H+ [periplasm] + Succinate [periplasm] => 3 H+ [cytosol] + Succinate [cytosol]

199. succinate transport via proton symport, periplasmatic (SUCCt2rpp)
   H+ [periplasm] + Succinate [periplasm] <=> H+ [cytosol] + Succinate [cytosol]

200. Taurine diffusion extracellular to periplasm (TAURtex)
   Taurine [extracellular space] <=> Taurine [periplasm]

201. Taurocholate diffusion extracellular to periplasm (TCHOLAtex)
   taurocholate [extracellular space] <=> taurocholate [periplasm]

202. taurochenodeoxycholate diffusion extracellular to periplasm (TDCHOLAtex)
   taurochenodeoxycholate [extracellular space] <=> taurochenodeoxycholate [periplasm]

203. Taurodeoxycholic acid diffusion extracellular to periplasm (TDECHOLAtex)
   Taurodeoxycholic acid [extracellular space] <=> Taurodeoxycholic acid [periplasm]

204. Thiamin diffusion extracellular to periplasm (THMtex)
   Thiamin [extracellular space] <=> Thiamin [periplasm]

205. thiamine transport via ABC system, periplasmatic (THMabcpp)
   ATP [cytosol] + H2O [cytosol] + Thiamin [periplasm] => ADP [cytosol] + H+ [cytosol] + phosphate [cytosol] + Thiamin [cytosol]

206. tetradecanoate (n-C14:0) diffusion extracellular to periplasm (TTDCAtex)
   tetradecanoate (n-C14:0) [extracellular space] <=> tetradecanoate (n-C14:0) [periplasm]

207. Tetradecanoate transport via proton symport, periplasmatic (TTDCAt2pp)
   H+ [periplasm] + tetradecanoate (n-C14:0) [periplasm] => H+ [cytosol] + tetradecanoate (n-C14:0) [cytosol]

208. L-valine diffusion extracellular to periplasm (VAL_Ltex)
   L-valine [extracellular space] <=> L-valine [periplasm]

209. L-valine transport via ABC system, periplasmatic (VALabcpp)
   ATP [cytosol] + H2O [cytosol] + L-valine [periplasm] => ADP [cytosol] + H+ [cytosol] + phosphate [cytosol] + L-valine [cytosol]